CMP phosphorylation in an organism or community that the file does not name
Subsystem of SGB_008 (petemeng/metagenomics-best-practices), a genome-scale metabolic model of an organism or community that the file does not name. It holds 12 reactions and 1 gene.
The model file names no subsystems; reactions are grouped by the subsystem or pathway that their identifiers have in BiGG, VMH, KEGG or MetaCyc, so a group may be only a fragment of its pathway.

- ATP + 2'-Deoxy-5-hydroxymethylcytidine-5'-diphosphate ⇌ ADP + 2'-Deoxy-5-hydroxymethylcytidine-5'-triphosphate in the cytosol. ATP:2'-deoxy-5-hydroxymethylcytidine-5'-diphosphate phosphotransferase (EC 2.7.4.6), encoded by SGB_008__k141_7875_3.
- ATP + UDP ⇌ ADP + UTP in the cytosol. ATP:UDP phosphotransferase (EC 2.7.4.6), encoded by SGB_008__k141_7875_3.
- ATP + GDP ⇌ ADP + GTP in the cytosol. ATP:GDP phosphotransferase (EC 2.7.4.6), encoded by SGB_008__k141_7875_3.
- ATP + NDP ⇌ ADP + NTP in the cytosol. ATP:nucleoside-diphosphate phosphotransferase (EC 2.7.4.6), encoded by SGB_008__k141_7875_3.
- ATP + CDP ⇌ ADP + CTP in the cytosol. ATP:CDP phosphotransferase (EC 2.7.4.6), encoded by SGB_008__k141_7875_3.
- ATP + IDP ⇌ ADP + ITP in the cytosol. ATP:IDP phosphotransferase (EC 2.7.4.6), encoded by SGB_008__k141_7875_3.
- ATP + dADP ⇌ ADP + dATP in the cytosol. ATP:dADP phosphotransferase (EC 2.7.4.6), encoded by SGB_008__k141_7875_3.
- ATP + dGDP ⇌ ADP + dGTP in the cytosol. ATP:dGDP phosphotransferase (EC 2.7.4.6), encoded by SGB_008__k141_7875_3.
- ATP + dTDP ⇌ ADP + TTP in the cytosol. ATP:dTDP phosphotransferase (EC 2.7.4.6), encoded by SGB_008__k141_7875_3.
- ATP + dCDP ⇌ ADP + dCTP in the cytosol. ATP:dCDP phosphotransferase (EC 2.7.4.6), encoded by SGB_008__k141_7875_3.
- ATP + dUDP ⇌ ADP + dUTP in the cytosol. ATP:dUDP phosphotransferase (EC 2.7.4.6), encoded by SGB_008__k141_7875_3.
- ATP + dIDP ⇌ ADP + dITP in the cytosol. ATP:dIDP phosphotransferase (EC 2.7.4.6), encoded by SGB_008__k141_7875_3.